A KEGG organism pathway
Organism: Bacillus thuringiensis HD-771 (Prokaryotes > Bacteria > Bacilli > Bacillus)
Derived from the reference map by orthology, which does not show that the pathway is active here.

[Reactions]
2-Oxo-3-hydroxy-4-phosphobutanoate <=> O-Phospho-4-hydroxy-L-threonine. O-Phospho-4-hydroxy-L-threonine + 2-Oxoglutarate <=> 2-Oxo-3-hydroxy-4-phosphobutanoate + L-Glutamate (R05085, EC 2.6.1.52). Catalysed by phosphoserine aminotransferase: BTG_03185.
D-Ribose 5-phosphate + D-Glyceraldehyde 3-phosphate + L-Glutamine => Pyridoxal phosphate. D-Ribose 5-phosphate + D-Glyceraldehyde 3-phosphate + L-Glutamine <=> Pyridoxal phosphate + L-Glutamate + 3 H2O + Orthophosphate (R10089, EC 4.3.3.6). Catalysed by pyridoxal 5'-phosphate synthase pdxS subunit: BTG_20830; pyridoxal 5'-phosphate synthase pdxT subunit: BTG_20825.
O-Phospho-4-hydroxy-L-threonine => 4-Hydroxy-L-threonine. O-Phospho-4-hydroxy-L-threonine + H2O <=> 4-Hydroxy-L-threonine + Orthophosphate (R05086, EC 4.2.3.1). Catalysed by threonine synthase: BTG_10100.
Pyridoxal => Pyridoxal phosphate. ATP + Pyridoxal <=> ADP + Pyridoxal phosphate (R00174, EC 2.7.1.35). Catalysed by pyridoxine kinase: BTG_21320.
Pyridoxine => Pyridoxine phosphate. ATP + Pyridoxine <=> ADP + Pyridoxine phosphate (R01909, EC 2.7.1.35). Catalysed by pyridoxine kinase: BTG_21320.
Pyridoxamine => Pyridoxamine phosphate. ATP + Pyridoxamine <=> ADP + Pyridoxamine phosphate (R02493, EC 2.7.1.35). Catalysed by pyridoxine kinase: BTG_21320.

The pathway described above: Vitamin B6 metabolism - Bacillus thuringiensis HD-771
KEGG pathway bti00750
Class: Metabolism > Metabolism of cofactors and vitamins

[Modules complete in this genome]
Pyridoxal phosphate biosynthesis, R5P + glyceraldehyde-3P + glutamine => pyridoxal-P (M00916)
